L_rhamnosus_GG (BioSystemsUM/lab_models): Transport
Organism: an organism or community that the file does not name
129 reactions and 127 genes.
The model file names no subsystems; reactions are grouped by the subsystem or pathway that their identifiers have in BiGG, VMH, KEGG or MetaCyc, so a group may be only a fragment of its pathway.

- H+ [cytoplasm] + D-Lactate [cytoplasm] ⇌ H+ [extracellular] + D-Lactate [extracellular]. D-Lactate (in) + H+ (in) <=> D-Lactate (out) + H+ (out), no gene assigned.
- Deoxyguanosine [extracellular] → Deoxyguanosine [cytoplasm]. 1.0 Deoxyguanosine (out) => 1.0 Deoxyguanosine (in), encoded by LG01221 [LGG_01221].
- Phosphoenolpyruvate [cytoplasm] + D-Tagatose [extracellular] → Pyruvate [cytoplasm] + D-Tagatose 6-phosphate [cytoplasm]. 1.0 Phosphoenolpyruvate (in) + 1.0 Tagatose (out) => 1.0 Tagatose 6-phosphate (in) + 1.0 Pyruvate (in), encoded by LG02647 [LGG_02647] and LG01821 [LGG_01821] and LG02705 [LGG_02705].
- H+ [extracellular] + L-Tyrosine [extracellular] → H+ [cytoplasm] + L-Tyrosine [cytoplasm]. L-Tyrosine (out) + H+ (out) => L-Tyrosine (in) + H+ (in), encoded by LG01632 [LGG_01632].
- CO2 [cytoplasm] ⇌ CO2 [extracellular]. CO2 (in) <=> CO2 (out), no gene assigned.
- Phosphoenolpyruvate [cytoplasm] + Salicin [extracellular] → Pyruvate [cytoplasm] + Salicin 6-phosphate [cytoplasm]. 1.0 Phosphoenolpyruvate (in) + 1.0 Salicin (out) => 1.0 Salicin 6-phosphate (in) + 1.0 Pyruvate (in), encoded by (LG01820 [LGG_01820] and LG01821 [LGG_01821] and LG02192 [LGG_02192]) or (LG01820 [LGG_01820] and LG01821 [LGG_01821] and LG01065 [LGG_01065]).
- H+ [extracellular] + L-Tryptophan [extracellular] → H+ [cytoplasm] + L-Tryptophan [cytoplasm]. L-Tryptophan (out) + H+ (out) => L-Tryptophan (in) + H+ (in), encoded by LG01632 [LGG_01632].
- Alpha D-glucose [extracellular] + Phosphoenolpyruvate [cytoplasm] → Alpha-D-glucose 6 phosphate [cytoplasm] + Pyruvate [cytoplasm]. 1.0 Phosphoenolpyruvate (in) + 1.0 alpha-D-Glucose (out) => 1.0 Pyruvate (in) + 1.0 alpha-D-Glucose 6-phosphate (in), encoded by (LG02837 [LGG_02837] and LG02838 [LGG_02838] and LG01820 [LGG_01820] and LG02836 [LGG_02836]) or (LG02837 [LGG_02837] and LG02838 [LGG_02838] and LG01820 [LGG_01820] and LG02836 [LGG_02836]).
- H+ [extracellular] + L-Isoleucine [extracellular] → H+ [cytoplasm] + L-Isoleucine [cytoplasm]. 1.0 L-Isoleucine (out) + 1.0 H+ (out) => 1.0 L-Isoleucine (in) + 1.0 H+ (in), encoded by LG00605 [LGG_00605] or LG00575 [LGG_00575] or LG00292 [LGG_00292] or LG01632 [LGG_01632] or LG00472 [LGG_00472] or LG01896 [LGG_01896].
- Diacetyl [cytoplasm] ⇌ Diacetyl [extracellular]. Diacetyl (in) <=> Diacetyl (out), no gene assigned.
- L Sorbose [extracellular] ⇌ L Sorbose [cytoplasm]. L-Sorbose (out) <=> L-Sorbose (in), no gene assigned.
- Pyridoxal [cytoplasm] ⇌ Pyridoxal [extracellular]. Pyridoxal (in) <=> Pyridoxal (out), no gene assigned.
- Alpha D galactose [extracellular] + Phosphoenolpyruvate [cytoplasm] → D-Galactose 6-phosphate [cytoplasm] + Pyruvate [cytoplasm]. 1.0 Phosphoenolpyruvate (in) + 1.0 alpha-D-Galactose (out) => 1.0 Pyruvate (in) + 1.0 D-Galactose 6-phosphate (in), encoded by (LG02837 [LGG_02837] and LG02838 [LGG_02838] and LG01820 [LGG_01820] and LG02836 [LGG_02836]) or (LG02837 [LGG_02837] and LG02838 [LGG_02838] and LG01820 [LGG_01820] and LG02836 [LGG_02836]).
- H+ [extracellular] + L-Leucine [extracellular] → H+ [cytoplasm] + L-Leucine [cytoplasm]. 1.0 L-Leucine (out) + 1.0 H+ (out) => 1.0 L-Leucine (in) + 1.0 H+ (in), encoded by LG00605 [LGG_00605] or LG00575 [LGG_00575] or LG00292 [LGG_00292] or LG01632 [LGG_01632] or LG00472 [LGG_00472] or LG01896 [LGG_01896].
- Dihydroxyacetone [extracellular] → Dihydroxyacetone [cytoplasm]. 1.0 Glycerone (out) => 1.0 Glycerone (in), encoded by LG00642 [LGG_00642] or LG00784 [LGG_00784].
- H+ [cytoplasm] + Hydroquinone [cytoplasm] ⇌ H+ [extracellular] + Hydroquinone [extracellular]. Hydroquinone (in) + H+ (in) <=> Hydroquinone (out) + H+ (out), no gene assigned.
- 2 Hydroxybutyrate [cytoplasm] ⇌ 2 Hydroxybutyrate [extracellular]. Hydroxybutanoic acid (in) <=> Hydroxybutanoic acid (out), no gene assigned.
- L-Leucine [extracellular] + Sodium [extracellular] → L-Leucine [cytoplasm] + Sodium [cytoplasm]. Na(extr)+L-Leucine(extr)=>Na(CYTOP)+L-Leucine(CYTOP), encoded by LG00575 [LGG_00575] or LG00292 [LGG_00292].
- Glycine [extracellular] + H+ [extracellular] → Glycine [cytoplasm] + H+ [cytoplasm]. 1.0 Glycine (out) + 1.0 H+ (out) => 1.0 Glycine (in) + 1.0 H+ (in), encoded by LG00996 [LGG_00996].
- ATP [cytoplasm] + H2O [cytoplasm] + L-Methionine [extracellular] → ADP [cytoplasm] + H+ [cytoplasm] + L-Methionine [cytoplasm] + Phosphate [cytoplasm]. ATP + H2O + L-Methionine => ADP + Orthophosphate + L-Methionine, encoded by (LG00500 [LGG_00500] and LG01197 [LGG_01197] and LG01198 [LGG_01198]) or (LG01195 [LGG_01195] and LG01197 [LGG_01197] and LG01198 [LGG_01198]) or (LG01196 [LGG_01196] and LG01197 [LGG_01197] and LG01198 [LGG_01198]) or (LG02926 [LGG_02926] and LG01197 [LGG_01197] and LG01198 [LGG_01198]).
- R Acetoin [cytoplasm] ⇌ R Acetoin [extracellular]. R-Acetoin (in) <=> R-Acetoin (out), no gene assigned.
- ATP [cytoplasm] + H2O [cytoplasm] + L-Leucine [extracellular] → ADP [cytoplasm] + H+ [cytoplasm] + L-Leucine [cytoplasm] + Phosphate [cytoplasm]. ATP + H2O + L-Leucine => ADP + Orthophosphate + L-Leucine, encoded by LG00313 [LGG_00313] and LG01314 [LGG_01314] and LG00315 [LGG_00315] and LG00316 [LGG_00316] and LG00317 [LGG_00317].
- Deoxyinosine [extracellular] → Deoxyinosine [cytoplasm]. 1.0 Deoxyinosine (out) => 1.0 Deoxyinosine (in), encoded by LG01221 [LGG_01221].
- Beta-D-fructose [extracellular] + Phosphoenolpyruvate [cytoplasm] → D-Fructose 1-phosphate [cytoplasm] + Pyruvate [cytoplasm]. 1.0 Phosphoenolpyruvate (in) + 1.0 beta-D-Fructose (out) => 1.0 D-Fructose 1-phosphate (in) + 1.0 Pyruvate (in), encoded by (LG01820 [LGG_01820] and LG01359 [LGG_01359]) or (LG01820 [LGG_01820] and LG01359 [LGG_01359]) or (LG02837 [LGG_02837] and LG02838 [LGG_02838] and LG01820 [LGG_01820] and LG02836 [LGG_02836]) or (LG02837 [LGG_02837] and LG02838 [LGG_02838] and LG01820 [LGG_01820] and LG02836 [LGG_02836]).
- H+ [extracellular] + L Ornithine [extracellular] → H+ [cytoplasm] + L Ornithine [cytoplasm]. 1.0 L-Ornithine (out) + 1.0 H+ (out) => 1.0 H+ (in) + 1.0 L-Ornithine (in), encoded by LG00605 [LGG_00605] or LG01632 [LGG_01632] or LG00472 [LGG_00472] or LG01896 [LGG_01896].
- ATP [cytoplasm] + H2O [cytoplasm] + Sodium [cytoplasm] → ADP [cytoplasm] + H+ [extracellular] + Sodium [extracellular] + Phosphate [cytoplasm]. ATP+H2O+Na=>ADP+Orthophosphate+Na+H+, encoded by (LG01855 [LGG_01855] and LG02457 [LGG_02457]) or LG02412 [LGG_02412] or LG00456 [LGG_00456] or LG00693 [LGG_00693].
- Nicotinate [extracellular] ⇌ Nicotinate [cytoplasm]. 1.0 Nicotinate (out) <=> 1.0 Nicotinate (in), encoded by LG02281 [LGG_02281].
- L-Isoleucine [extracellular] + Sodium [extracellular] → L-Isoleucine [cytoplasm] + Sodium [cytoplasm]. Na(extr)+L-Isoleucine(extr)=>Na(CYTOP)+L-Isoleucine(CYTOP), encoded by LG00575 [LGG_00575] or LG00292 [LGG_00292].
- ATP [cytoplasm] + H2O [cytoplasm] + L-Tryptophan [extracellular] → ADP [cytoplasm] + H+ [cytoplasm] + Phosphate [cytoplasm] + L-Tryptophan [cytoplasm]. 1.0 H2O (in) + 1.0 ATP (in) + 1.0 L-Tryptophan (out) => 1.0 ADP (in) + 1.0 Orthophosphate (in) + 1.0 L-Tryptophan (in), encoded by LG01851 [LGG_01851] and LG01853 [LGG_01853] and LG01852 [LGG_01852].
- Deoxycytidine [extracellular] → Deoxycytidine [cytoplasm]. 1.0 Deoxycytidine (out) => 1.0 Deoxycytidine (in), encoded by LG01221 [LGG_01221].
- Adenine [extracellular] + H+ [extracellular] → Adenine [cytoplasm] + H+ [cytoplasm]. 1.0 Adenine (out) + 1.0 H+ (out) => 1.0 Adenine (in) + 1.0 H+ (in), encoded by LG00168 [LGG_00168].
- D-Alanine [extracellular] + H+ [extracellular] → D-Alanine [cytoplasm] + H+ [cytoplasm]. 1.0 D-Alanine (out) + 1.0 H+ (out) => 1.0 D-Alanine (in) + 1.0 H+ (in), encoded by LG00996 [LGG_00996].
- ATP [cytoplasm] + H2O [cytoplasm] + L-Serine [extracellular] → ADP [cytoplasm] + H+ [cytoplasm] + Phosphate [cytoplasm] + L-Serine [cytoplasm]. 1.0 H2O (in) + 1.0 ATP (in) + 1.0 L-Serine (out) => 1.0 ADP (in) + 1.0 Orthophosphate (in) + 1.0 L-Serine (in), encoded by LG00313 [LGG_00313] and LG00316 [LGG_00316] and LG00317 [LGG_00317] and LG00315 [LGG_00315] and LG00314 [LGG_00314].
- Lactose [extracellular] + Phosphoenolpyruvate [cytoplasm] → Lactose-6-phosphate [cytoplasm] + Pyruvate [cytoplasm]. 1.0 Phosphoenolpyruvate (in) + 1.0 Lactose (out) => 1.0 Pyruvate (in) + 1.0 Lactose 6\'-phosphate (in), encoded by (LG01820 [LGG_01820] and LG01359 [LGG_01359]) or (LG01820 [LGG_01820] and LG01359 [LGG_01359]).
- ATP [cytoplasm] + L-Glutamine [extracellular] + H2O [cytoplasm] → ADP [cytoplasm] + L-Glutamine [cytoplasm] + H+ [cytoplasm] + Phosphate [cytoplasm]. ATP + H2O + L-Glutamine => ADP + Orthophosphate + L-Glutamine, encoded by (LG02008 [LGG_02008] and LG02006 [LGG_02006] and LG02009 [LGG_02009]) or (LG02008 [LGG_02008] and LG02007 [LGG_02007] and LG02009 [LGG_02009]) or (LG02861 [LGG_02861] and LG02862 [LGG_02862] and LG02863 [LGG_02863]).
- H+ [extracellular] + (R)-Pantothenate [extracellular] → H+ [cytoplasm] + (R)-Pantothenate [cytoplasm]. Pantothenate (out) + H+ (out) => Pantothenate (in) + H+ (in), no gene assigned.
- Acetate [cytoplasm] + H+ [cytoplasm] ⇌ Acetate [extracellular] + H+ [extracellular]. Acetate (in) + H+ (in) <=> Acetate (out) + H+ (out), no gene assigned.
- Beta-D-Glucose [extracellular] + H+ [extracellular] ⇌ Beta-D-Glucose [cytoplasm] + H+ [cytoplasm]. 1.0 beta-D-Glucose (out) + H+ (out) <=> 1.0 beta-D-Glucose (in) + H+(in), encoded by LG01084 [LGG_01084].
- Oxalate [cytoplasm] ⇌ Oxalate [extracellular]. Oxalate (in) <=> Oxalate (out), no gene assigned.
- L-Glutamate [extracellular] + H+ [extracellular] → L-Glutamate [cytoplasm] + H+ [cytoplasm]. 1.0 L-Glutamate (out) + 1.0 H+ (out) => 1.0 L-Glutamate (in) + 1.0 H+ (in), encoded by LG00824 [LGG_00824] or LG00555 [LGG_00555].
- D-Mannitol [extracellular] + Phosphoenolpyruvate [cytoplasm] → D-Mannitol 1-phosphate [cytoplasm] + Pyruvate [cytoplasm]. 1.0 Phosphoenolpyruvate (in) + 1.0 Mannitol (out) => 1.0 Mannitol 1-phosphate (in) + 1.0 Pyruvate (in), encoded by LG02912 [LGG_02912] and LG01820 [LGG_01820].
- Acetaldehyde [cytoplasm] ⇌ Acetaldehyde [extracellular]. Acetaldehyde (in) <=> Acetaldehyde (out), no gene assigned.
- Thymidine [extracellular] → Thymidine [cytoplasm]. 1.0 Thymidine (out) => 1.0 Thymidine (in), encoded by LG01221 [LGG_01221].
- H+ [extracellular] + D-Ribose [extracellular] → H+ [cytoplasm] + D-Ribose [cytoplasm]. 1.0 D-Ribose (out) + 1.0 H+ (out) => 1.0 D-Ribose (in) + 1.0 H+ (in), encoded by LG01084 [LGG_01084].
- H+ [extracellular] + Sodium [cytoplasm] → H+ [cytoplasm] + Sodium [extracellular]. Na(CYTOP)+H+(extr)=>Na(extr)+H+(CYTOP), encoded by LG00618 [LGG_00618] or LG00967 [LGG_00967].
- Folate [extracellular] + H+ [extracellular] → Folate [cytoplasm] + H+ [cytoplasm]. Folate (out) + H+ (out) => Folate (in) + H+ (in), no gene assigned.
- ATP [cytoplasm] + D-Glutamate [extracellular] + H2O [cytoplasm] → ADP [cytoplasm] + D-Glutamate [cytoplasm] + H+ [cytoplasm] + Phosphate [cytoplasm]. 1.0 H2O (in) + 1.0 D-Glutamate (out) + 1.0 ATP (in) => 1.0 D-Glutamate (in) + 1.0 ADP (in) + 1.0 Orthophosphate (in), encoded by (LG02008 [LGG_02008] and LG02007 [LGG_02007] and LG02009 [LGG_02009]) or (LG02008 [LGG_02008] and LG02006 [LGG_02006] and LG02009 [LGG_02009]).
- ATP [cytoplasm] + H2O [cytoplasm] + Melibiose [extracellular] → ADP [cytoplasm] + H+ [cytoplasm] + Melibiose [cytoplasm] + Phosphate [cytoplasm]. ATP + H2O + Melibiose => ADP + Orthophosphate + Melibiose, encoded by LG00954 [LGG_00954].
- ATP [cytoplasm] + H2O [cytoplasm] + Putrescine [extracellular] → ADP [cytoplasm] + H+ [cytoplasm] + Phosphate [cytoplasm] + Putrescine [cytoplasm]. 1.0 H2O (in) + 1.0 Putrescine (out) + 1.0 ATP (in) => 1.0 Putrescine (in) + 1.0 ADP (in) + 1.0 Orthophosphate (in), encoded by (LG00969 [LGG_00969] and LG00971 [LGG_00971] and LG00970 [LGG_00970] and LG00972 [LGG_00972]) or (LG00969 [LGG_00969] and LG00971 [LGG_00971] and LG00970 [LGG_00970] and LG00972 [LGG_00972]).
- Beta D-Galactose [extracellular] + Phosphoenolpyruvate [cytoplasm] → D-Galactose 6-phosphate [cytoplasm] + Pyruvate [cytoplasm]. 1.0 Phosphoenolpyruvate (in) + 1.0 D-Galactose (out) => 1.0 Pyruvate (in) + 1.0 D-Galactose 6-phosphate (in), encoded by (LG02837 [LGG_02837] and LG02838 [LGG_02838] and LG01820 [LGG_01820] and LG02836 [LGG_02836]) or (LG02837 [LGG_02837] and LG02838 [LGG_02838] and LG01820 [LGG_01820] and LG02836 [LGG_02836]).
- Thiosulfate [extracellular] ⇌ Thiosulfate [cytoplasm]. 1.0 Thiosulfate (out) <=> 1.0 Thiosulfate (in), encoded by LG01604 [LGG_01604] or LG02558 [LGG_02558] or LG01265 [LGG_01265].
- ATP [cytoplasm] + H2O [cytoplasm] + L-Isoleucine [extracellular] → ADP [cytoplasm] + H+ [cytoplasm] + L-Isoleucine [cytoplasm] + Phosphate [cytoplasm]. ATP + H2O + L-Isoleucine => ADP + Orthophosphate + L-Isoleucine, encoded by LG00313 [LGG_00313] and LG01314 [LGG_01314] and LG00315 [LGG_00315] and LG00316 [LGG_00316] and LG00317 [LGG_00317].
- H+ [extracellular] + L-Threonine [extracellular] → H+ [cytoplasm] + L-Threonine [cytoplasm]. 1.0 L-Threonine (out) + 1.0 H+ (out) => 1.0 L-Threonine (in) + 1.0 H+ (in), encoded by LG02383 [LGG_02383].
- H2O [cytoplasm] ⇌ H2O [extracellular]. H2O (in) <=> H2O (out), no gene assigned.
- Glycerol [extracellular] → Glycerol [cytoplasm]. 1.0 Glycerol (out) => 1.0 Glycerol (in), encoded by LG02691 [LGG_02691] or LG00642 [LGG_00642] or LG00784 [LGG_00784].
- ATP [cytoplasm] + Fe2+ [extracellular] + H2O [cytoplasm] → ADP [cytoplasm] + Fe2+ [cytoplasm] + H+ [cytoplasm] + Phosphate [cytoplasm]. 1.0 H2O (in) + 1.0 Fe2+ (out) + 1.0 ATP (in) => 1.0 ADP (in) + 1.0 Orthophosphate (in) + 1.0 Fe2+ (in), encoded by (LG02421 [LGG_02421] and LG02419 [LGG_02419] and LG02420 [LGG_02420]) or (LG02421 [LGG_02421] and LG02419 [LGG_02419] and LG02420 [LGG_02420]) or LG01878 [LGG_01878].
- Fe2+ [extracellular] ⇌ Fe2+ [cytoplasm]. 1.0 Fe2+ (out) <=> 1.0 Fe2+ (in), encoded by LG01604 [LGG_01604].
- Sodium [extracellular] + L-Serine [extracellular] → Sodium [cytoplasm] + L-Serine [cytoplasm]. Na(extr)+L-Serine(extr)=>Na(CYTOP)+L-Serine(CYTOP), encoded by LG00604 [LGG_00604].
- Phosphoenolpyruvate [cytoplasm] + L Sorbose [extracellular] → Pyruvate [cytoplasm] + Sorbose 1-phosphate [cytoplasm]. 1.0 Phosphoenolpyruvate (in) + 1.0 L-Sorbose (out) => 1.0 Sorbose  1-phosphate (in) + 1.0 Pyruvate (in), encoded by LG01820 [LGG_01820] and LG01821 [LGG_01821] and LG02705 [LGG_02705].
- Bicarbonate [cytoplasm] ⇌ Bicarbonate [extracellular]. HCO3 (in) <=> HCO3 (out), no gene assigned.
- Beta-D-Glucose [extracellular] + Phosphoenolpyruvate [cytoplasm] → Beta D glucose 6 phosphate [cytoplasm] + Pyruvate [cytoplasm]. 1.0 Phosphoenolpyruvate (in) + 1.0 beta-D-Glucose (out) => 1.0 Pyruvate (in) + 1.0 beta-D-Glucose 6-phosphate (in), encoded by (LG02837 [LGG_02837] and LG02838 [LGG_02838] and LG01820 [LGG_01820] and LG02836 [LGG_02836]) or (LG02837 [LGG_02837] and LG02838 [LGG_02838] and LG01820 [LGG_01820] and LG02836 [LGG_02836]).
- L-Aspartate [extracellular] + ATP [cytoplasm] + H2O [cytoplasm] → ADP [cytoplasm] + L-Aspartate [cytoplasm] + H+ [cytoplasm] + Phosphate [cytoplasm]. ATP + H2O + L-Aspartate => ADP + Orthophosphate + L-Aspartate, encoded by (LG02008 [LGG_02008] and LG02006 [LGG_02006] and LG02009 [LGG_02009]) or (LG02008 [LGG_02008] and LG02007 [LGG_02007] and LG02009 [LGG_02009]).
- H+ [extracellular] + L-Lysine [extracellular] → H+ [cytoplasm] + L-Lysine [cytoplasm]. 1.0 H+ (out) + 1.0 L-Lysine (out) => 1.0 H+ (in) + 1.0 L-Lysine (in), encoded by LG00472 [LGG_00472] or LG01896 [LGG_01896].
- Ascorbate [extracellular] + Phosphoenolpyruvate [cytoplasm] → L-ascorbate-6-phosphate [cytoplasm] + Pyruvate [cytoplasm]. 1.0 Phosphoenolpyruvate (in) + 1.0 Ascorbate (out) => 1.0 Pyruvate (in) + 1.0 L-Ascorbate 6-phosphate (in), encoded by (LG02837 [LGG_02837] and LG02838 [LGG_02838] and LG01820 [LGG_01820] and LG02836 [LGG_02836]) or (LG02837 [LGG_02837] and LG02838 [LGG_02838] and LG01820 [LGG_01820] and LG02836 [LGG_02836]).
- Citrate [extracellular] + H+ [extracellular] ⇌ Citrate [cytoplasm] + H+ [cytoplasm]. 1.0 Citrate (out) + 1.0 H+ (out) <=> 1.0 Citrate (in) + 1.0 H+ (in), encoded by LG01921 [LGG_01921].
- ATP [cytoplasm] + L-Glutamate [extracellular] + H2O [cytoplasm] → ADP [cytoplasm] + L-Glutamate [cytoplasm] + H+ [cytoplasm] + Phosphate [cytoplasm]. ATP + H2O + L-Glutamate => ADP + Orthophosphate + L-Glutamate, encoded by (LG02008 [LGG_02008] and LG02006 [LGG_02006] and LG02009 [LGG_02009]) or (LG02008 [LGG_02008] and LG02007 [LGG_02007] and LG02009 [LGG_02009]).
- H+ [extracellular] + L-Phenylalanine [extracellular] → H+ [cytoplasm] + L-Phenylalanine [cytoplasm]. L-Phenylalanine (out) + H+ (out) => L-Phenylalanine (in) + H+ (in), encoded by LG01632 [LGG_01632].
- Deoxyadenosine [extracellular] → Deoxyadenosine [cytoplasm]. 1.0 Deoxyadenosine (out) => 1.0 Deoxyadenosine (in), encoded by LG01221 [LGG_01221].
- H+ [extracellular] + L-Histidine [extracellular] → H+ [cytoplasm] + L-Histidine [cytoplasm]. 1.0 L-Histidine (out) + 1.0 H+ (out) => 1.0 L-Histidine (in) + 1.0 H+ (in), encoded by LG00616 [LGG_00616].
- Tetradecanoic acid [cytoplasm] ⇌ Tetradecanoic acid [extracellular]. Tetradecanoic acid (in) <=> Tetradecanoic acid (out), no gene assigned.
- D-Glutamate [extracellular] + H+ [extracellular] → D-Glutamate [cytoplasm] + H+ [cytoplasm]. 1.0 D-Glutamate (out) + 1.0 H+ (out) => 1.0 D-Glutamate (in) + 1.0 H+ (in), encoded by LG00555 [LGG_00555] or LG00824 [LGG_00824].
- Formate [cytoplasm] + H+ [cytoplasm] ⇌ Formate [extracellular] + H+ [extracellular]. Formate (cytop) + H+ (cytop) <=> Formate (out) + H+ (extr), no gene assigned.
- L-Alanine [extracellular] + H+ [extracellular] → L-Alanine [cytoplasm] + H+ [cytoplasm]. 1.0 L-Alanine (out) + 1.0 H+ (out) => 1.0 L-Alanine (in) + 1.0 H+ (in), encoded by LG00996 [LGG_00996].
- Fe2+ [extracellular] + GTP [cytoplasm] + H2O [cytoplasm] → Fe2+ [cytoplasm] + GDP [cytoplasm] + H+ [cytoplasm] + Phosphate [cytoplasm]. 1.0 H2O (in) + 1.0 Fe2+ (out) + 1.0 GTP (in) => 1.0 GDP (in) + 1.0 Orthophosphate (in) + 1.0 Fe2+ (in), encoded by LG01878 [LGG_01878].
- ATP [cytoplasm] + Biotin [extracellular] + H2O [cytoplasm] → ADP [cytoplasm] + Biotin [cytoplasm] + H+ [cytoplasm] + Phosphate [cytoplasm]. 1.0 H2O (in) + 1.0 Biotin (out) + 1.0 ATP (in) => 1.0 Biotin (in) + 1.0 ADP (in) + 1.0 Orthophosphate (in), encoded by LG01815 [LGG_01815].
- H+ [extracellular] + L-Proline [extracellular] → H+ [cytoplasm] + L-Proline [cytoplasm]. 1.0 L-Proline (out) + 1.0 H+ (out) => 1.0 L-Proline (in) + 1.0 H+ (in), encoded by LG00616 [LGG_00616].
- ATP [cytoplasm] + H2O [cytoplasm] + L-Threonine [extracellular] → ADP [cytoplasm] + H+ [cytoplasm] + Phosphate [cytoplasm] + L-Threonine [cytoplasm]. 1.0 H2O (in) + 1.0 ATP (in) + 1.0 L-Threonine (out) => 1.0 L-Threonine (in) + 1.0 ADP (in) + 1.0 Orthophosphate (in), encoded by LG00313 [LGG_00313] and LG00316 [LGG_00316] and LG00317 [LGG_00317] and LG00315 [LGG_00315] and LG00314 [LGG_00314].
- ATP [cytoplasm] + H2O [cytoplasm] + L-Valine [extracellular] → ADP [cytoplasm] + H+ [cytoplasm] + Phosphate [cytoplasm] + L-Valine [cytoplasm]. ATP + H2O + L-Valine => ADP + Orthophosphate + L-Valine, encoded by LG00313 [LGG_00313] and LG01314 [LGG_01314] and LG00315 [LGG_00315] and LG00316 [LGG_00316] and LG00317 [LGG_00317].
- Octadecanoate (n-C18:0) [cytoplasm] ⇌ Octadecanoate (n-C18:0) [extracellular]. Octadecanoic acid (in) <=> Octadecanoic acid (out), no gene assigned.
- Octadecenoate (n-C18:1) [cytoplasm] ⇌ Octadecenoate (n-C18:1) [extracellular]. Octadecenoic acid (in) <=> Octadecenoic acid (out), no gene assigned.
- L Cystine [extracellular] + H+ [extracellular] → L Cystine [cytoplasm] + H+ [cytoplasm]. 1.0 L-Cystine (out) + 1.0 H+ (out) => 1.0 H+ (in) + 1.0 L-Cystine (in), encoded by LG00605 [LGG_00605] or LG01632 [LGG_01632] or LG00472 [LGG_00472] or LG01896 [LGG_01896].
- H+ [cytoplasm] + L-Lactate [cytoplasm] ⇌ H+ [extracellular] + L-Lactate [extracellular]. L-Lactate (in) + H+ (in) <=> L-Lactate (out) + H+ (out), no gene assigned.
- Arbutin [extracellular] + Phosphoenolpyruvate [cytoplasm] → Arbutin 6-phosphate [cytoplasm] + Pyruvate [cytoplasm]. 1.0 Phosphoenolpyruvate (in) + 1.0 Arbutin (out) => 1.0 Arbutin 6-phosphate (in) + 1.0 Pyruvate (in), encoded by (LG01820 [LGG_01820] and LG01821 [LGG_01821] and LG02192 [LGG_02192]) or (LG01820 [LGG_01820] and LG01821 [LGG_01821] and LG01065 [LGG_01065]).
- H+ [cytoplasm] + Succinate [cytoplasm] ⇌ H+ [extracellular] + Succinate [extracellular]. Succinate (in) + H+ (in) <=> Succinate (out) + H+ (out), no gene assigned.
- L-Arginine [extracellular] + H+ [extracellular] → L-Arginine [cytoplasm] + H+ [cytoplasm]. 1.0 L-Arginine (out) + 1.0 H+ (out) => 1.0 L-Arginine (in) + 1.0 H+ (in), encoded by LG01252 [LGG_01252].
- ATP [cytoplasm] + H2O [cytoplasm] + L-Proline [extracellular] → ADP [cytoplasm] + H+ [cytoplasm] + Phosphate [cytoplasm] + L-Proline [cytoplasm]. 1.0 H2O (in) + 1.0 ATP (in) + 1.0 L-Proline (out) => 1.0 L-Proline (in) + 1.0 ADP (in) + 1.0 Orthophosphate (in), encoded by (LG02147 [LGG_02147] and LG02148 [LGG_02148]) or (LG02147 [LGG_02147] and LG02148 [LGG_02148]).
- L-Lactaldehyde [cytoplasm] ⇌ L-Lactaldehyde [extracellular]. (S)-Lactaldehyde (in) <=> (S)-Lactaldehyde (out), no gene assigned.
- Benzaldehyde [cytoplasm] ⇌ Benzaldehyde [extracellular]. Benzaldehyde (in) <=> Benzaldehyde (out), no gene assigned.
- Sodium [extracellular] + L-Valine [extracellular] → Sodium [cytoplasm] + L-Valine [cytoplasm]. Na(extr)+L-Valine(extr)=>Na(CYTOP)+L-Valine(CYTOP), encoded by LG00575 [LGG_00575] or LG00292 [LGG_00292].
- Phosphoenolpyruvate [cytoplasm] + Trehalose [extracellular] → Pyruvate [cytoplasm] + Alpha,alpha-Trehalose 6-phosphate [cytoplasm]. 1.0 Phosphoenolpyruvate (in) + 1.0 Trehalose (out) => 1.0 Trehalose 6-phosphate (in) + 1.0 Pyruvate (in), encoded by LG01820 [LGG_01820] and LG01821 [LGG_01821] and LG02705 [LGG_02705].
- Hydrogen sulfide [cytoplasm] ⇌ Hydrogen sulfide [extracellular]. H2S (in) <=> H2S (out), no gene assigned.
- Hexadecenoic acid [cytoplasm] ⇌ Hexadecenoic acid [extracellular]. Hexadecenoic acid (in) <=> Hexadecenoic acid (out), no gene assigned.
- Hexadecanoate (n-C16:0) [cytoplasm] ⇌ Hexadecanoate (n-C16:0) [extracellular]. Hexadecanoic acid (in) <=> Hexadecanoic acid (out), no gene assigned.
- H+ [extracellular] + Myo-Inositol [extracellular] → H+ [cytoplasm] + Myo-Inositol [cytoplasm]. 1.0 myo-Inositol (out) + 1.0 H+ (out) => 1.0 myo-Inositol (in) + 1.0 H+ (in), encoded by LG00261 [LGG_00261] or LG01817 [LGG_01817].
- D-Aspartate [extracellular] + H+ [extracellular] → D-Aspartate [cytoplasm] + H+ [cytoplasm]. 1.0 D-Aspartate (out) + 1.0 H+ (out) => 1.0 D-Aspartate (in) + 1.0 H+ (in), encoded by LG00824 [LGG_00824] or LG00555 [LGG_00555].
- H+ [extracellular] + Riboflavin [extracellular] → H+ [cytoplasm] + Riboflavin [cytoplasm]. 1.0 Riboflavin (out) + 1.0 H+ (out) => 1.0 Riboflavin (in) + 1.0 H+ (in), encoded by LG00386 [LGG_00386] or LG02831 [LGG_02831] or LG01294 [LGG_01294].
- ATP [cytoplasm] + H2O [cytoplasm] + Thiamin [extracellular] → ADP [cytoplasm] + H+ [cytoplasm] + Phosphate [cytoplasm] + Thiamin [cytoplasm]. ATP + H2O + Thiamine => ADP + Orthophosphate + Thiamine, encoded by LG02456 [LGG_02456] and LG02457 [LGG_02457].
- ATP [cytoplasm] + H2O [cytoplasm] + L-Histidine [extracellular] → ADP [cytoplasm] + H+ [cytoplasm] + L-Histidine [cytoplasm] + Phosphate [cytoplasm]. ATP + H2O + L-Histidine => ADP + Orthophosphate + L-Histidine, encoded by (LG01357 [LGG_01357] and LG01356 [LGG_01356] and LG02816 [LGG_02816]) or (LG00313 [LGG_00313] and LG00314 [LGG_00314] and LG00315 [LGG_00315] and LG00316 [LGG_00316] and LG00317 [LGG_00317]).
- Hydrogen cyanide [cytoplasm] ⇌ Hydrogen cyanide [extracellular]. Hydrogen cyanide (in) <=> Hydrogen cyanide (out), no gene assigned.
- O2 [cytoplasm] ⇌ O2 [extracellular]. Oxygen (in) <=> Oxygen (out), no gene assigned.
- L-Aspartate [extracellular] + H+ [extracellular] → L-Aspartate [cytoplasm] + H+ [cytoplasm]. 1.0 L-Aspartate (out) + 1.0 H+ (out) => 1.0 L-Aspartate (in) + 1.0 H+ (in), encoded by LG00824 [LGG_00824] or LG00555 [LGG_00555].
- ATP [cytoplasm] + Cob(I)alamin [extracellular] + H2O [cytoplasm] → ADP [cytoplasm] + Cob(I)alamin [cytoplasm] + H+ [cytoplasm] + Phosphate [cytoplasm]. ATP + H2O + Cobalamin => ADP + Orthophosphate + Cobalamin, encoded by LG02421 [LGG_02421].
- Alpha D-glucose [extracellular] + H+ [extracellular] ⇌ Alpha D-glucose [cytoplasm] + H+ [cytoplasm]. 1.0 alpha-D-Glucose (out) + H+(out) <=> 1.0 alpha-D-Glucose (in) + H+(in), encoded by LG01084 [LGG_01084].
- D-Mannose [extracellular] + Phosphoenolpyruvate [cytoplasm] → D-Mannose 6-phosphate [cytoplasm] + Pyruvate [cytoplasm]. 1.0 Phosphoenolpyruvate (in) + 1.0 D-Mannose (out) => 1.0 Pyruvate (in) + 1.0 D-Mannose 6-phosphate (in), encoded by (LG02837 [LGG_02837] and LG02838 [LGG_02838] and LG01820 [LGG_01820] and LG02836 [LGG_02836]) or (LG02647 [LGG_02647] and LG01820 [LGG_01820]).
- Ammonium [cytoplasm] ⇌ Ammonium [extracellular]. Ammonia (in) <=> Ammonia (out), no gene assigned.
- ATP [cytoplasm] + H2O [cytoplasm] + Phosphate [extracellular] → ADP [cytoplasm] + H+ [cytoplasm] + 2 Phosphate [cytoplasm]. 1.0 H2O (in) + 1.0 ATP (in) + 1.0 Orthophosphate (out) => 1.0 ADP (in) + 2.0 Orthophosphate (in), encoded by LG00906 [LGG_00906] or LG00907 [LGG_00907].
- H+ [extracellular] + L-Valine [extracellular] → H+ [cytoplasm] + L-Valine [cytoplasm]. 1.0 L-Valine (out) + 1.0 H+ (out) => 1.0 L-Valine (in) + 1.0 H+ (in), encoded by LG00605 [LGG_00605] or LG00575 [LGG_00575] or LG00292 [LGG_00292] or LG01632 [LGG_01632].
- 2-(Hydroxymethyl)phenol [cytoplasm] + H+ [cytoplasm] ⇌ 2-(Hydroxymethyl)phenol [extracellular] + H+ [extracellular]. Salicyl alcohol (in) + H+ (in) <=> Salicyl alcohol (out) + H+ (out), no gene assigned.
- L-Asparagine [extracellular] + H+ [extracellular] → L-Asparagine [cytoplasm] + H+ [cytoplasm]. 1.0 L-Asparagine (out) + 1.0 H+ (out) => 1.0 L-Asparagine (in) + 1.0 H+ (in), encoded by LG00605 [LGG_00605] or LG01632 [LGG_01632] or LG00472 [LGG_00472] or LG01896 [LGG_01896].
- Deoxyuridine [extracellular] → Deoxyuridine [cytoplasm]. 1.0 Deoxyuridine (out) => 1.0 Deoxyuridine (in), encoded by LG01221 [LGG_01221].
- H+ [extracellular] + D-Sorbitol [extracellular] → H+ [cytoplasm] + D-Sorbitol [cytoplasm]. 1.0 D-Sorbitol (out) + 1.0 H+ (out) => 1.0 D-Sorbitol (in) + 1.0 H+ (in), encoded by LG00557 [LGG_00557].
- Maltose [extracellular] + Phosphoenolpyruvate [cytoplasm] → Maltose 6-phosphate [cytoplasm] + Pyruvate [cytoplasm]. 1.0 Maltose (out) + Phosphoenolpyruvate (in) => 1.0 Maltose 6-Phosphate (in) + Pyruvate (in), encoded by (LG00338 [LGG_00338] and LG02654 [LGG_02654] and LG02778 [LGG_02778] and LG02653 [LGG_02653]) or (LG00338 [LGG_00338] and LG02837 [LGG_02837] and LG02836 [LGG_02836] and LG00340 [LGG_00340]) or (LG00338 [LGG_00338] and LG02779 [LGG_02779] and LG02655 [LGG_02655] and LG02748 [LGG_02748]) or (LG00416 [LGG_00416] and LG02654 [LGG_02654] and LG02778 [LGG_02778] and LG02653 [LGG_02653]) or (LG00416 [LGG_00416] and LG02837 [LGG_02837] and LG02836 [LGG_02836] and LG00340 [LGG_00340]) or (LG00416 [LGG_00416] and LG02779 [LGG_02779] and LG02655 [LGG_02655] and LG02748 [LGG_02748]).
- D Gluconate [extracellular] + H+ [extracellular] → D Gluconate [cytoplasm] + H+ [cytoplasm]. 1.0 D-Gluconic acid (out) + 1.0 H+ (out) => 1.0 D-Gluconic acid (in) + 1.0 H+ (in), encoded by LG00277 [LGG_00277].
- H+ [extracellular] + L-Rhamnose [extracellular] → H+ [cytoplasm] + L-Rhamnose [cytoplasm]. 1.0 L-Rhamnose (out) + H+(out) => 1.0 L-Rhamnose (in) + H+ (in), encoded by LG02691 [LGG_02691].
- H+ [extracellular] + L-Serine [extracellular] → H+ [cytoplasm] + L-Serine [cytoplasm]. 1.0 L-Serine (out) + 1.0 H+ (out) => 1.0 H+ (in) + 1.0 L-Serine (in), encoded by LG00604 [LGG_00604] or LG00996 [LGG_00996].
- ATP [cytoplasm] + H2O [cytoplasm] + L-Lysine [extracellular] → ADP [cytoplasm] + H+ [cytoplasm] + L-Lysine [cytoplasm] + Phosphate [cytoplasm]. ATP + H2O + L-Lysine => ADP + Orthophosphate + L-Lysine, encoded by (LG01357 [LGG_01357] and LG01356 [LGG_01356] and LG02816 [LGG_02816]) or (LG02848 [LGG_02848] and LG02849 [LGG_02849]).
- (2R,4S)-2-methyl-2,3,3,4-tetrahydroxytetrahydrofuran [cytoplasm] → (2R,4S)-2-methyl-2,3,3,4-tetrahydroxytetrahydrofuran [extracellular]. Autoinducer 2 (in) => Autoinducer 2 (out), encoded by LG00715 [LGG_00715] and LG01827 [LGG_01827] and LG02142 [LGG_02142].
- Cellobiose [extracellular] + Phosphoenolpyruvate [cytoplasm] → 6-Phospho-beta-D-glucosyl-(1,4)-D-glucose [cytoplasm] + Pyruvate [cytoplasm]. 1.0 Phosphoenolpyruvate (in) + 1.0 Cellobiose (out) => 1.0 Cellobiose 6-phosphate (in) + 1.0 Pyruvate (in), encoded by (LG02078 [LGG_02078] and LG02074 [LGG_02074] and LG00159 [LGG_00159]) or (LG00353 [LGG_00353] and LG00160 [LGG_00160] and LG02249 [LGG_02249]) or (LG00162 [LGG_00162] and LG02824 [LGG_02824] and LG00354 [LGG_00354]).
- Ethanol [cytoplasm] ⇌ Ethanol [extracellular]. Ethanol (in) <=> Ethanol (out), no gene assigned.
- H+ [extracellular] + Uracil [extracellular] → H+ [cytoplasm] + Uracil [cytoplasm]. 1.0 Uracil (out) + 1.0 H+ (out) => 1.0 Uracil (in) + 1.0 H+ (in), encoded by LG01460 [LGG_01460].
- L-Arginine [extracellular] + ATP [cytoplasm] + H2O [cytoplasm] → ADP [cytoplasm] + L-Arginine [cytoplasm] + H+ [cytoplasm] + Phosphate [cytoplasm]. ATP + H2O + L-Arginine => ADP + Orthophosphate + L-Arginine, encoded by LG01357 [LGG_01357] and LG01356 [LGG_01356] and LG02816 [LGG_02816].
- Phosphoenolpyruvate [cytoplasm] + D-Sorbitol [extracellular] → Pyruvate [cytoplasm] + D-Sorbitol 6-phosphate [cytoplasm]. 1.0 Phosphoenolpyruvate (in) + 1.0 Sorbitol (out) => 1.0 Sorbitol 6-phosphate (in) + 1.0 Pyruvate (in), encoded by LG02717 [LGG_02717] and LG02718 [LGG_02718] and LG02719 [LGG_02719] and LG00872 [LGG_00872].
- H+ [extracellular] + L-Malate [extracellular] → H+ [cytoplasm] + L-Malate [cytoplasm]. 1.0 (S)-Malate (out) + 1.0 H+ (out) => 1.0 H+ (in) + 1.0 (S)-Malate (in), encoded by LG02877 [LGG_02877] or LG00719 [LGG_00719].
- L-Alanine [extracellular] + ATP [cytoplasm] + H2O [cytoplasm] → ADP [cytoplasm] + L-Alanine [cytoplasm] + H+ [cytoplasm] + Phosphate [cytoplasm]. 1.0 H2O (in) + 1.0 ATP (in) + 1.0 L-Alanine (out) => 1.0 L-Alanine (in) + 1.0 ADP (in) + 1.0 Orthophosphate (in), encoded by LG00313 [LGG_00313] and LG00316 [LGG_00316] and LG00317 [LGG_00317] and LG00315 [LGG_00315] and LG00314 [LGG_00314].
- N-Acetylmuramate [extracellular] + Phosphoenolpyruvate [cytoplasm] → N-acetylmuramate 6-phosphate [cytoplasm] + Pyruvate [cytoplasm]. 1.0 Phosphoenolpyruvate (in) + 1.0 N-Acetylmuramate (out) => 1.0 Pyruvate (in) + 1.0 N-Acetylmuramic acid 6-phosphate (in), encoded by (LG02837 [LGG_02837] and LG02838 [LGG_02838] and LG01820 [LGG_01820] and LG02836 [LGG_02836]) or (LG02837 [LGG_02837] and LG02838 [LGG_02838] and LG01820 [LGG_01820] and LG02836 [LGG_02836]).
- N-Acetyl-D-glucosamine [extracellular] + Phosphoenolpyruvate [cytoplasm] → N-Acetyl-D-glucosamine 6-phosphate [cytoplasm] + Pyruvate [cytoplasm]. 1.0 Phosphoenolpyruvate (in) + 1.0 N-Acetyl-D-glucosamine (out) => 1.0 N-Acetyl-D-glucosamine 6-phosphate (in) + 1.0 Pyruvate (in), encoded by LG01820 [LGG_01820] and LG01821 [LGG_01821] and LG02705 [LGG_02705].
- H+ [extracellular] + Xanthine [extracellular] → H+ [cytoplasm] + Xanthine [cytoplasm]. 1.0 Xanthine (out) + 1.0 H+ (out) => 1.0 Xanthine (in) + 1.0 H+ (in), encoded by LG00168 [LGG_00168].
- ATP [cytoplasm] + L-Cysteine [extracellular] + H2O [cytoplasm] → ADP [cytoplasm] + L-Cysteine [cytoplasm] + H+ [cytoplasm] + Phosphate [cytoplasm]. ATP + H2O + L-Cysteine => ADP + Orthophosphate + L-Cysteine, encoded by (LG01357 [LGG_01357] and LG00572 [LGG_00572] and LG00573 [LGG_00573]) or (LG00478 [LGG_00478] and LG00479 [LGG_00479] and LG00480 [LGG_00480] and LG00481 [LGG_00481]).
- ATP [cytoplasm] + L-Cysteine [cytoplasm] + H2O [cytoplasm] → ADP [cytoplasm] + L-Cysteine [extracellular] + H+ [cytoplasm] + Phosphate [cytoplasm]. 1.0 H2O (in) + 1.0 L-Cysteine (in) + 1.0 ATP (in) => 1.0 L-Cysteine (out) + 1.0 ADP (in) + 1.0 Orthophosphate (in), encoded by (LG02206 [LGG_02206] and LG02205 [LGG_02205]) or (LG02206 [LGG_02206] and LG02205 [LGG_02205]).